filtered-Reactions.tbl (DriesClose/Validation-PaRMMoSaHN): NAD de novo biosynthesis IV (anaerobic)
Organism: an organism or community that the file does not name
3 reactions and 2 genes.

1. ATP:nicotinamide-nucleotide adenylyltransferase (rxn00105_c0), EC 2.7.7.18
   ATP + Nicotinamide ribonucleotide <=> PPi + NAD  (cytosol)
   Genes: KDHFCO_07675
   KEGG R00137; MetaNetX MNXR95841

2. ATP:nicotinamide-nucleotide adenylyltransferase (rxn02155_c0), EC 2.7.7.18
   ATP + Nicotinate ribonucleotide <=> PPi + Deamido-NAD  (cytosol)
   Genes: KDHFCO_07675
   KEGG R03005; MetaNetX MNXR101978

3. deamido-NAD+:ammonia ligase (AMP-forming) (rxn00138_c0), EC 6.3.1.5
   ATP + NH3 + Deamido-NAD => PPi + 2 H+ + NAD + AMP  (cytosol)
   Genes: KDHFCO_07655
   KEGG R00189; MetaNetX MNXR101897

Genes: KDHFCO_07675, KDHFCO_07655